FNED7-bin-9_model_KBase_model (celawson87/reverseEcology): Galactose metabolism
Organism: an organism or community that the file does not name
6 reactions and 7 genes.
The model file names no subsystems; reactions are grouped by the subsystem or pathway that their identifiers have in BiGG, VMH, KEGG or MetaCyc, so a group may be only a fragment of its pathway.

reaction | equation | compartment | EC | gene rule | PMID
rxn00214_c0: UDPglucose 4-epimerase | UDP-glucose <-> UDP-galactose | cytosol_0 | 5.1.3.2 | FNED7-bin-9.genome.CDS.2388 | -
rxn00355_c0: UTP alpha D galactose 1 phosphate uridylyltransferase | UTP + D-Galactose 1-phosphate <-> PPi + UDP-galactose | cytosol_0 | 2.7.7.10 | FNED7-bin-9.genome.CDS.2387 | -
rxn03856_c0: Galactitol-1-phosphate:NAD oxidoreductase | NAD + Galactitol 1-phosphate <-> NADH + H+ + D-Tagatose 6-phosphate | cytosol_0 | 1.1.1.-, 1.1.1.251 | ((FNED7-bin-9.genome.CDS.2454)) or ((FNED7-bin-9.genome.CDS.2454)) | -
rxn02314_c0: ATP:D-tagatose-6-phosphate 1-phosphotransferase | ATP + D-Tagatose 6-phosphate <-> ADP + H+ + D-Tagatose 1,6-biphosphate | cytosol_0 | 2.7.1.11, 2.7.1.144, 2.7.1.56 | ((FNED7-bin-9.genome.CDS.2103 or FNED7-bin-9.genome.CDS.2102)) or ((FNED7-bin-9.genome.CDS.2389)) | -
rxn00783_c0: 2 dehydro 3 deoxy D galactonate 6 phosphate D glyceraldehyde 3 phosphate lyase pyruvate forming | 2-Dehydro-3-deoxy-D-galactonate 6-phosphate <-> Pyruvate + Glyceraldehyde3-phosphate | cytosol_0 | 4.1.2.21, 4.1.2.55 | FNED7-bin-9.genome.CDS.1692 | -
rxn00808_c0: ATP:D-galactose 1-phosphotransferase | ATP + Galactose <-> ADP + H+ + D-Galactose 1-phosphate | cytosol_0 | 2.7.1.6 | FNED7-bin-9.genome.CDS.2389 | -

Genes: FNED7-bin-9.genome.CDS.2103, FNED7-bin-9.genome.CDS.2102, FNED7-bin-9.genome.CDS.2389, FNED7-bin-9.genome.CDS.2388, FNED7-bin-9.genome.CDS.2454, FNED7-bin-9.genome.CDS.2387, FNED7-bin-9.genome.CDS.1692